S18_minglc_871_04-11-2021 (andreas-wagner-uzh/community-assembly-2022): Lysine degradation
Organism: an organism or community that the file does not name
4 reactions.
The model file names no subsystems; reactions are grouped by the subsystem or pathway that their identifiers have in BiGG, VMH, KEGG or MetaCyc, so a group may be only a fragment of its pathway.

1. L-2-Aminoadipate-6-semialdehyde:NADP+ 6-oxidoreductase
   H2O + NADP + Allysine => NADPH + H+ + L-2-Aminoadipate  (cytosol)

2. L-2-Aminoadipate-6-semialdehyde:NAD+ 6-oxidoreductase
   H2O + NAD + Allysine => NADH + H+ + L-2-Aminoadipate  (cytosol)

3. 6-Acetamido-2-oxohexanoate amidohydrolase
   H2O + 2-Oxo-6-acetamidocaproate => Acetate + 2-Oxo-6-aminocaproate  (cytosol)

4. Butanoyl-CoA:acetoacetate CoA-transferase
   btcoa + acac <=> but + aacoa  (cytosol)